Glycerophospholipid metabolism in Klebsiella pneumoniae VAKPC280 (part 1 of 2)
Subsystem of AGORA2 Klebsiella pneumoniae VAKPC280, a genome-scale metabolic model of Klebsiella pneumoniae VAKPC280, version 2.01. It holds 210 reactions and 91 genes.
Reactions are grouped by the subsystem they have in other AGORA2 strains.

- 2-Acyl-1-(1-Alkenyl)-Sn-Glycero-3-Phosphate + Water <=> 1-Alkenyl-2-acylglycerol + 2 proton + hydrogenphosphate in the cytoplasm. 2-Acyl-1-(1-alkenyl)-sn-glycero-3-phosphate hydrolase, encoded by WP_002911505.1.
- 1-Alkenyl-2-acylglycerol + CDPcholine <=> Choline plasmalogen + CMP + proton in the cytoplasm. CDPcholine:1-alkenyl-2-acylglycerol cholinephosphotransferase, encoded by WP_004144121.1.
- 1-alkyl-sn-glycerol 3-phosphate(1-) + Acetyl-CoA + proton <=> 2-Acetyl-1-alkyl-sn-glycero-3-phosphate + Coenzyme A in the cytoplasm. Acetyl-CoA:1-alkyl-sn-glycero-3-phosphate 2-O-acetyltransferase, encoded by HK41_RS16490 or HK41_RS09990 or WP_002902981.1 or WP_002901491.1.
- 14-methyl-hexa-decanoyl-ACP + Coenzyme A <=> acyl carrier protein + fa12coa,Anteiso-C17:0 CoA Anteisoheptadecanoyl-CoA in the cytoplasm. 14-methyl-hexa-decanoyl-ACP[acyl-carrier-protein] transferase (EC 2.3.1.180), encoded by WP_002899289.1 or HK41_RS25590 or HK41_RS20430.
- 2-methylbutanoyl-CoA(4-) + acyl carrier protein <=> 2-methylbutanoyl-ACP,2-methylbutyryl-ACP + Coenzyme A in the cytoplasm. 2-methylbutanoyl-CoA[acyl-carrier-protein] transferase (EC 2.3.1.180), encoded by HK41_RS25590 or HK41_RS20430 or WP_002899289.1.
- 12-methyl-tetra-decanoyl-ACP + Coenzyme A <=> acyl carrier protein + fa4coa,Anteiso-C15:0 CoA Anteisopentadecanoyl-CoA in the cytoplasm. 12-methyl-tetra-decanoyl-ACP[acyl-carrier-protein] transferase (EC 2.3.1.180), encoded by HK41_RS25590 or HK41_RS20430 or WP_002899289.1.
- acyl carrier protein + isobutyryl-CoA(4-) <=> 2-methylpropionyl-ACP,isobutyryl-ACP + Coenzyme A in the cytoplasm. 2-methylpropionyl-CoA[acyl-carrier-protein] transferase (EC 2.3.1.180), encoded by HK41_RS20430 or HK41_RS25590 or WP_002899289.1.
- 14-methyl-pentadecanoyl-ACP + Coenzyme A <=> acyl carrier protein + fa6coa,Iso-C16:0 CoA Isohexadecanoyl-CoA in the cytoplasm. 14-methyl-pentadecanoyl-ACP[acyl-carrier-protein] transferase (EC 2.3.1.180), encoded by HK41_RS20430 or HK41_RS25590 or WP_002899289.1.
- 15-methyl-hexa-decanoyl-ACP + Coenzyme A <=> acyl carrier protein + fa11coa, Iso-C17:0 CoA Isoheptadecanoyl-CoA in the cytoplasm. 15-methyl-hexa-decanoyl-ACP[acyl-carrier-protein] transferase (EC 2.3.1.180), encoded by HK41_RS25590 or HK41_RS20430 or WP_002899289.1.
- 13-methyl-tetra-decanoyl-ACP + Coenzyme A <=> acyl carrier protein + fa3coa,Iso-C15:0 CoA Isopentadecanoyl-CoA in the cytoplasm. 13-methyl-tetra-decanoyl-ACP[acyl-carrier-protein] transferase (EC 2.3.1.180), encoded by HK41_RS20430 or HK41_RS25590 or WP_002899289.1.
- 12-methyl-tridecanoyl-ACP + Coenzyme A <=> acyl carrier protein + fa1coa,Iso-C14:0 CoA Isotetradecanoyl-CoA in the cytoplasm. 12-methyl-tridecanoyl-ACP[acyl-carrier-protein] transferase (EC 2.3.1.180), encoded by HK41_RS25590 or HK41_RS20430 or WP_002899289.1.
- acyl carrier protein + Isovaleryl-CoA <=> 3-methylbutanoyl-ACP,isovaleryl-ACP + Coenzyme A in the cytoplasm. 3-methylbutanoyl-CoA[acyl-carrier-protein] transferase (EC 2.3.1.180), encoded by HK41_RS20430 or HK41_RS25590 or WP_002899289.1.
- Coenzyme A + Palmitoyl-ACP (n-C16:0ACP) <=> acyl carrier protein + Palmitoyl-CoA (n-C16:0CoA) in the cytoplasm. hexadecanoyl-ACP[acyl-carrier-protein] transferase (EC 2.3.1.180), encoded by WP_002899289.1 or HK41_RS20430 or HK41_RS25590.
- Coenzyme A + Octadecanoyl-ACP (n-C18:0ACP) <=> acyl carrier protein + Stearoyl-CoA (n-C18:0CoA) in the cytoplasm. stearyl-ACP[acyl-carrier-protein] transferase (EC 2.3.1.180), encoded by WP_002899289.1 or HK41_RS25590 or HK41_RS20430.
- Coenzyme A + Myristoyl-ACP (n-C14:0ACP) <=> acyl carrier protein + Tetradecanoyl-CoA (n-C14:0CoA) in the cytoplasm. tetradecanoyl-ACP[acyl-carrier-protein] transferase (EC 2.3.1.180), encoded by HK41_RS25590 or HK41_RS20430 or WP_002899289.1.
- 1-tetradecanoyl-sn-glycerol 3-phosphate + Tetradecanoyl-CoA (n-C14:0CoA) => Coenzyme A + 1,2-ditetradecanoyl-sn-glycerol 3-phosphate in the cytoplasm. myristoyl-1-acylglycerol-3-phosphate O-acyltransferase (EC 2.3.1.51), encoded by WP_002916826.1 or HK41_RS14045.
- CTP + proton + 1,2-ditetradecanoyl-sn-glycerol 3-phosphate => CDP-1,2-ditetradecanoylglycerol + Diphosphate in the cytoplasm. CDP-diacylglycerol synthetase (n-C14:0) (EC 2.7.7.41), encoded by WP_002889318.1 or HK41_RS25345.
- CDP-1,2-ditetradecanoylglycerol + Water => CMP + 2 proton + 1,2-ditetradecanoyl-sn-glycerol 3-phosphate in the cytoplasm. CDP-Diacylglycerol pyrophostatase (n-C14:0) (EC 3.6.1.26), encoded by HK41_RS07260.
- CDP-1,2-ditetradecanoylglycerol + Glycerol 3-phosphate => CMP + proton + Phosphatidylglycerophosphate (ditetradecanoyl, n-C14:0) in the cytoplasm. Phosphatidylglycerol synthase (n-C14:0) (EC 2.7.8.5), encoded by HK41_RS07875 or WP_002911537.1.
- Water + Phosphatidylglycerophosphate (ditetradecanoyl, n-C14:0) => Phosphatidylglycerol (ditetradecanoyl, n-C14:0) + hydrogenphosphate in the cytoplasm. phosphatidylglycerol phosphate phosphatase (n-C14:0) (EC 3.1.3.27), encoded by WP_004191729.1 or HK41_RS04755 or HK41_RS16775 or WP_002901779.1.
- 2 Phosphatidylglycerol (ditetradecanoyl, n-C14:0) <=> cardiolipin (tetratetradecanoyl, n-C14:0) + Glycerol in the cytoplasm. myristoyl-cardiolipin synthase (EC 2.7.8.-), encoded by HK41_RS10785 or HK41_RS06885.
- 2 Phosphatidylglycerol (dihexadecanoyl, n-C16:0) <=> cardiolipin (tetrahexadecanoyl, n-C16:0) + Glycerol in the cytoplasm. palmitoyl-cardiolipin synthase (EC 2.7.8.-), encoded by HK41_RS10785 or HK41_RS06885.
- 2 Phosphatidylglycerol (dioctadecanoyl, n-C18:0) <=> cardiolipin (tetraoctadecanoyl, n-C18:0) + Glycerol in the cytoplasm. stearoyl-cardiolipin synthase (EC 2.7.8.-), encoded by HK41_RS10785 or HK41_RS06885.
- 2 Phosphatidylglycerol (12-methyl-tetradecanoyl, anteiso-C15) <=> cardiolipin (12-methyl-tetradecanoyl, anteiso-C15) + Glycerol in the cytoplasm. anteisopentadecanoyl-cardiolipin synthase (EC 2.7.8.-), encoded by HK41_RS10785 or HK41_RS06885.
- 2 Phosphatidylglycerol (14-methyl-hexadecanoyl, anteiso-C17) <=> cardiolipin (14-methyl-hexadecanoyl, anteiso-C17) + Glycerol in the cytoplasm. anteisoheptadecanoyl-cardiolipin synthase (EC 2.7.8.-), encoded by HK41_RS06885 or HK41_RS10785.
- 2 Phosphatidylglycerol (12-methyltridecanoyl, iso-C14) <=> cardiolipin (12-methyl-tridecanoyl, iso-C14) + Glycerol in the cytoplasm. isotetradecanoyl-cardiolipin synthase (EC 2.7.8.-), encoded by HK41_RS10785 or HK41_RS06885.
- 2 Phosphatidylglycerol (13-methyltetradecanoyl, iso-C15) <=> cardiolipin (13-methyl-tetradecanoyl, iso-C15) + Glycerol in the cytoplasm. isopentadecanoyl-cardiolipin synthase (EC 2.7.8.-), encoded by HK41_RS10785 or HK41_RS06885.
- 2 Phosphatidylglycerol (14-methylpentadecanoyl, iso-C16) <=> cardiolipin (14-methyl-pentadecanoyl, iso-C16) + Glycerol in the cytoplasm. isohexadecanoyl-cardiolipin synthase (EC 2.7.8.-), encoded by HK41_RS06885 or HK41_RS10785.
- 2 Phosphatidylglycerol (15-methyl-hexadecanoyl, iso-C17) <=> cardiolipin (15-methyl-hexadecanoyl, iso-C17) + Glycerol in the cytoplasm. isoheptadecanoyl-cardiolipin synthase (EC 2.7.8.-), encoded by HK41_RS06885 or HK41_RS10785.
- Glycerol => 3-Hydroxypropanal + Water in the cytoplasm. Glycerol dehydratase (EC 4.2.1.30), encoded by WP_002917670.1.
- Glycerol + Nicotinamide adenine dinucleotide => glycerone + proton + Nicotinamide adenine dinucleotide - reduced in the cytoplasm. Glycerol dehydrogenase (EC 1.1.1.6), encoded by HK41_RS28025 or WP_004146274.1 or WP_002917681.1 or HK41_RS06635 or HK41_RS13740 or HK41_RS25880 or HK41_RS28025 or WP_004146274.1 or WP_002917681.1 or HK41_RS25880 or HK41_RS06635 or HK41_RS13740.
- ATP + glycerone => ADP + Dihydroxyacetone phosphate + proton in the cytoplasm. dihydroxyacetone kinase (EC 2.7.1.29), encoded by HK41_RS13715.
- Dihydroxyacetone phosphate + Water => glycerone + hydrogenphosphate in the cytoplasm. Alkaline Phosphatase (EC 3.1.3.1), encoded by WP_004232385.1 or WP_002904854.1 or WP_002904861.1 or WP_002902516.1 or HK41_RS04530 or WP_004151530.1 or WP_002895889.1.
- Glycerol 3-phosphate + Nicotinamide adenine dinucleotide <=> Dihydroxyacetone phosphate + proton + Nicotinamide adenine dinucleotide - reduced in the cytoplasm. Glycerol-3-Phosphate Dehydrogenase (NAD) (EC 1.1.1.94), encoded by HK41_RS07535 or HK41_RS07535.
- Acyl coenzyme A + Dihydroxyacetone phosphate <=> 1-acylglycerone 3-phosphate(2-) + Coenzyme A + proton in the cytoplasm. Acyl-CoA:glycerone-phosphate O-acyltransferase, encoded by WP_004146576.1 or HK41_RS08875.
- Glycerol <=> Water + (S)-lactaldehyde in the cytoplasm. Glycerol hydro-lyase (EC 4.2.1.30), encoded by WP_002917670.1.
- ATP + Glycerol => ADP + Glycerol 3-phosphate + proton in the cytoplasm. Glycerol Kinase (EC 2.7.1.30), encoded by WP_002922944.1 or HK41_RS07240.
- Dodecanoyl-ACP (n-C12:0ACP) + Glycerol 3-phosphate => 1-acyl-sn-glycerol 3-phosphate(2-) + acyl carrier protein in the cytoplasm. glycerol-3-phosphate acyltransferase (C12:0) (EC 2.3.1.15), encoded by HK41_RS01695 or WP_002916866.1 or (HK41_RS0126320 and HK41_RS13900).
- 1-acyl-sn-glycerol 3-phosphate(2-) + Dodecanoyl-ACP (n-C12:0ACP) => acyl carrier protein + 1,2-didodecanoyl-sn-glycerol 3-phosphate in the cytoplasm. 1-tetradecanoyl-sn-glycerol 3-phosphate O-acyltransferase (n-C12:0) (EC 2.3.1.51), encoded by WP_002916826.1 or HK41_RS14045.
- CTP + proton + 1,2-didodecanoyl-sn-glycerol 3-phosphate => CDP-1,2-didodecanoylglycerol + Diphosphate in the cytoplasm. CDP-diacylglycerol synthetase (n-C12:0) (EC 2.7.7.41), encoded by WP_002889318.1 or HK41_RS25345.
- CDP-1,2-didodecanoylglycerol + Water => CMP + 2 proton + 1,2-didodecanoyl-sn-glycerol 3-phosphate in the cytoplasm. CDP-Diacylglycerol pyrophostatase (n-C12:0) (EC 3.6.1.26), encoded by HK41_RS07260.
- CDP-1,2-didodecanoylglycerol + Glycerol 3-phosphate => CMP + proton + Phosphatidylglycerophosphate (didodecanoyl, n-C12:0) in the cytoplasm. Phosphatidylglycerol synthase (n-C12:0) (EC 2.7.8.5), encoded by HK41_RS07875 or WP_002911537.1.
- Water + Phosphatidylglycerophosphate (didodecanoyl, n-C12:0) => Phosphatidylglycerol (didodecanoyl, n-C12:0) + hydrogenphosphate in the cytoplasm. phosphatidylglycerol phosphate phosphatase (n-C14:0) (EC 3.1.3.27), encoded by HK41_RS04755 or WP_004191729.1 or WP_002901779.1 or HK41_RS16775.
- CDP-1,2-didodecanoylglycerol + L-serine => CMP + proton + phosphatidylserine (didodecanoyl, n-C12:0) in the cytoplasm. Phosphatidylserine syntase (n-C12:0) (EC 2.7.8.8), encoded by HK41_RS02620.
- proton + phosphatidylserine (didodecanoyl, n-C12:0) => Carbon dioxide + phosphatidylethanolamine (didodecanoyl, n-C12:0) in the cytoplasm. Phosphatidylserine decarboxylase (n-C12:0) (EC 4.1.1.65), encoded by HK41_RS10985.
- 1-acyl-sn-glycerol 3-phosphate(2-) + Water => laurate + Glycerol 3-phosphate + proton in the cytoplasm. Lysophospholipase L1 (2-acylglycerophosphotidate, n-C12:0) (EC 3.1.1.5), encoded by WP_002883412.1 or HK41_RS11910.
- Glycerol 3-phosphate + Myristoyl-ACP (n-C14:0ACP) => 1-tetradecanoyl-sn-glycerol 3-phosphate + acyl carrier protein in the cytoplasm. glycerol-3-phosphate acyltransferase (C14:0) (EC 2.3.1.15), encoded by WP_002916866.1 or HK41_RS01695 or (HK41_RS13900 and HK41_RS0126320).
- 1-tetradecanoyl-sn-glycerol 3-phosphate + Myristoyl-ACP (n-C14:0ACP) => acyl carrier protein + 1,2-ditetradecanoyl-sn-glycerol 3-phosphate in the cytoplasm. 1-tetradecanoyl-sn-glycerol 3-phosphate O-acyltransferase (n-C14:0) (EC 2.3.1.51), encoded by HK41_RS14045 or WP_002916826.1.
- 1-tetradecanoyl-sn-glycerol 3-phosphate + Water => Glycerol 3-phosphate + proton + tetradecanoate (n-C14:0) in the cytoplasm. Lysophospholipase L1 (2-acylglycerophosphotidate, n-C14:0) (EC 3.1.1.5), encoded by WP_002883412.1 or HK41_RS11910.
- Glycerol 3-phosphate + cis-tetradec-7-enoyl-[acyl-carrier protein] (n-C14:1) => 1-tetradec-7-enoyl-sn-glycerol 3-phosphate + acyl carrier protein in the cytoplasm. glycerol-3-phosphate acyltransferase (C14:1) (EC 2.3.1.15), encoded by HK41_RS01695 or WP_002916866.1 or (HK41_RS0126320 and HK41_RS13900).
- 1-tetradec-7-enoyl-sn-glycerol 3-phosphate + cis-tetradec-7-enoyl-[acyl-carrier protein] (n-C14:1) => acyl carrier protein + 1,2-ditetradec-7-enoyl-sn-glycerol 3-phosphate in the cytoplasm. 1-tetradec-7-enoyl-sn-glycerol 3-phosphate O-acyltransferase (n-C14:1) (EC 2.3.1.51), encoded by HK41_RS14045 or WP_002916826.1.
- CTP + proton + 1,2-ditetradec-7-enoyl-sn-glycerol 3-phosphate => CDP-1,2-ditetradec-7-enoylglycerol + Diphosphate in the cytoplasm. CDP-diacylglycerol synthetase (n-C14:1) (EC 2.7.7.41), encoded by WP_002889318.1 or HK41_RS25345.
- CDP-1,2-ditetradec-7-enoylglycerol + Water => CMP + 2 proton + 1,2-ditetradec-7-enoyl-sn-glycerol 3-phosphate in the cytoplasm. CDP-Diacylglycerol pyrophostatase (n-C14:1) (EC 3.6.1.26), encoded by HK41_RS07260.
- CDP-1,2-ditetradec-7-enoylglycerol + Glycerol 3-phosphate => CMP + proton + Phosphatidylglycerophosphate (ditetradec-7-enoyl, n-C14:1) in the cytoplasm. Phosphatidylglycerol synthase (n-C14:1) (EC 2.7.8.5), encoded by WP_002911537.1 or HK41_RS07875.
- Water + Phosphatidylglycerophosphate (ditetradec-7-enoyl, n-C14:1) => Phosphatidylglycerol (ditetradec-7-enoyl, n-C14:1) + hydrogenphosphate in the cytoplasm. phosphatidylglycerol phosphate phosphatase (n-C14:1) (EC 3.1.3.27), encoded by WP_004191729.1 or HK41_RS04755 or HK41_RS16775 or WP_002901779.1.
- CDP-1,2-ditetradec-7-enoylglycerol + L-serine => CMP + proton + phosphatidylserine (ditetradec-7-enoyl, n-C14:1) in the cytoplasm. Phosphatidylserine syntase (n-C14:1) (EC 2.7.8.8), encoded by HK41_RS02620.
- proton + phosphatidylserine (ditetradec-7-enoyl, n-C14:1) => Carbon dioxide + phosphatidylethanolamine (ditetradec-7-enoyl, n-C14:1) in the cytoplasm. Phosphatidylserine decarboxylase (n-C14:1) (EC 4.1.1.65), encoded by HK41_RS10985.
- 1-tetradec-7-enoyl-sn-glycerol 3-phosphate + Water => Glycerol 3-phosphate + proton + tetradecenoate (n-C14:1) in the cytoplasm. Lysophospholipase L1 (2-acylglycerophosphotidate, n-C14:1) (EC 3.1.1.5), encoded by WP_002883412.1 or HK41_RS11910.
- Glycerol 3-phosphate + Palmitoyl-ACP (n-C16:0ACP) => 1-hexadecanoyl-sn-glycerol 3-phosphate + acyl carrier protein in the cytoplasm. glycerol-3-phosphate acyltransferase (C16:0) (EC 2.3.1.15), encoded by HK41_RS01695 or WP_002916866.1 or (HK41_RS0126320 and HK41_RS13900).
- 1-hexadecanoyl-sn-glycerol 3-phosphate + Palmitoyl-CoA (n-C16:0CoA) => Coenzyme A + 1,2-dihexadecanoyl-sn-glycerol 3-phosphate in the cytoplasm. palmitoyl-1-acylglycerol-3-phosphate O-acyltransferase (EC 2.3.1.51), encoded by HK41_RS14045 or WP_002916826.1.
- CTP + proton + 1,2-dihexadecanoyl-sn-glycerol 3-phosphate => CDP-1,2-dihexadecanoylglycerol + Diphosphate in the cytoplasm. CDP-diacylglycerol synthetase (n-C16:0) (EC 2.7.7.41), encoded by HK41_RS25345 or WP_002889318.1.
- CDP-1,2-dihexadecanoylglycerol + Water => CMP + 2 proton + 1,2-dihexadecanoyl-sn-glycerol 3-phosphate in the cytoplasm. CDP-Diacylglycerol pyrophostatase (n-C16:0) (EC 3.6.1.26), encoded by HK41_RS07260.
- CDP-1,2-dihexadecanoylglycerol + Glycerol 3-phosphate => CMP + proton + Phosphatidylglycerophosphate (dihexadecanoyl, n-C16:0) in the cytoplasm. Phosphatidylglycerol synthase (n-C16:0) (EC 2.7.8.5), encoded by WP_002911537.1 or HK41_RS07875.
- Water + Phosphatidylglycerophosphate (dihexadecanoyl, n-C16:0) => Phosphatidylglycerol (dihexadecanoyl, n-C16:0) + hydrogenphosphate in the cytoplasm. phosphatidylglycerol phosphate phosphatase (n-C16:0) (EC 3.1.3.27), encoded by WP_004191729.1 or HK41_RS04755 or WP_002901779.1 or HK41_RS16775.
- CDP-1,2-dihexadecanoylglycerol + L-serine => CMP + proton + phosphatidylserine (dihexadecanoyl, n-C16:0) in the cytoplasm. Phosphatidylserine syntase (n-C16:0) (EC 2.7.8.8), encoded by HK41_RS02620.
- proton + phosphatidylserine (dihexadecanoyl, n-C16:0) => Carbon dioxide + phosphatidylethanolamine (dihexadecanoyl, n-C16:0) in the cytoplasm. Phosphatidylserine decarboxylase (n-C16:0) (EC 4.1.1.65), encoded by HK41_RS10985.
- 1-hexadecanoyl-sn-glycerol 3-phosphate + Palmitoyl-ACP (n-C16:0ACP) => acyl carrier protein + 1,2-dihexadecanoyl-sn-glycerol 3-phosphate in the cytoplasm. 1-hexadecanoyl-sn-glycerol 3-phosphate O-acyltransferase (n-C16:0) (EC 2.3.1.51), encoded by WP_002916826.1 or HK41_RS14045.
- 1-hexadecanoyl-sn-glycerol 3-phosphate + Water => Glycerol 3-phosphate + proton + Hexadecanoate (n-C16:0) in the cytoplasm. Lysophospholipase L1 (2-acylglycerophosphotidate, n-C16:0) (EC 3.1.1.5), encoded by WP_002883412.1 or HK41_RS11910.
- Glycerol 3-phosphate + cis-hexadec-9-enoyl-[acyl-carrier protein] (n-C16:1) => 1-hexadec-9-enoyl-sn-glycerol 3-phosphate + acyl carrier protein in the cytoplasm. glycerol-3-phosphate acyltransferase (C16:1) (EC 2.3.1.15), encoded by WP_002916866.1 or HK41_RS01695 or (HK41_RS13900 and HK41_RS0126320).
- 1-hexadec-9-enoyl-sn-glycerol 3-phosphate + cis-hexadec-9-enoyl-[acyl-carrier protein] (n-C16:1) => acyl carrier protein + 1,2-dihexadec-9-enoyl-sn-glycerol 3-phosphate in the cytoplasm. 1-hexadec-7-enoyl-sn-glycerol 3-phosphate O-acyltransferase (n-C16:1) (EC 2.3.1.51), encoded by WP_002916826.1 or HK41_RS14045.
- CTP + proton + 1,2-dihexadec-9-enoyl-sn-glycerol 3-phosphate => CDP-1,2-dihexadec-9-enoylglycerol + Diphosphate in the cytoplasm. CDP-diacylglycerol synthetase (n-C16:1) (EC 2.7.7.41), encoded by WP_002889318.1 or HK41_RS25345.
- CDP-1,2-dihexadec-9-enoylglycerol + Water => CMP + 2 proton + 1,2-dihexadec-9-enoyl-sn-glycerol 3-phosphate in the cytoplasm. CDP-Diacylglycerol pyrophostatase (n-C16:1) (EC 3.6.1.26), encoded by HK41_RS07260.
- CDP-1,2-dihexadec-9-enoylglycerol + Glycerol 3-phosphate => CMP + proton + Phosphatidylglycerophosphate (dihexadec-9-enoyl, n-C16:1) in the cytoplasm. Phosphatidylglycerol synthase (n-C16:1) (EC 2.7.8.5), encoded by WP_002911537.1 or HK41_RS07875.
- Water + Phosphatidylglycerophosphate (dihexadec-9-enoyl, n-C16:1) => Phosphatidylglycerol (dihexadec-9-enoyl, n-C16:1) + hydrogenphosphate in the cytoplasm. phosphatidylglycerol phosphate phosphatase (n-C16:1) (EC 3.1.3.27), encoded by HK41_RS04755 or WP_004191729.1 or HK41_RS16775 or WP_002901779.1.
- CDP-1,2-dihexadec-9-enoylglycerol + L-serine => CMP + proton + phosphatidylserine (dihexadec-9-enoyl, n-C16:1) in the cytoplasm. Phosphatidylserine syntase (n-C16:1) (EC 2.7.8.8), encoded by HK41_RS02620.
- proton + phosphatidylserine (dihexadec-9-enoyl, n-C16:1) => Carbon dioxide + phosphatidylethanolamine (dihexadec-9enoyl, n-C16:1) in the cytoplasm. Phosphatidylserine decarboxylase (n-C16:1) (EC 4.1.1.65), encoded by HK41_RS10985.
- 1-hexadec-9-enoyl-sn-glycerol 3-phosphate + Water => Glycerol 3-phosphate + proton + Hexadecenoate (n-C16:1) in the cytoplasm. Lysophospholipase L1 (2-acylglycerophosphotidate, n-C16:1) (EC 3.1.1.5), encoded by HK41_RS11910 or WP_002883412.1.
- Glycerol 3-phosphate + Octadecanoyl-ACP (n-C18:0ACP) => 1-octadecanoyl-sn-glycerol 3-phosphate + acyl carrier protein in the cytoplasm. glycerol-3-phosphate acyltransferase (C18:0) (EC 2.3.1.15), encoded by HK41_RS01695 or WP_002916866.1 or (HK41_RS13900 and HK41_RS0126320).
- 1-octadecanoyl-sn-glycerol 3-phosphate + Stearoyl-CoA (n-C18:0CoA) => Coenzyme A + 1,2-dioctadecanoyl-sn-glycerol 3-phosphate in the cytoplasm. stearoyl-1-acylglycerol-3-phosphate O-acyltransferase (EC 2.3.1.51), encoded by WP_002916826.1 or HK41_RS14045.
- CTP + proton + 1,2-dioctadecanoyl-sn-glycerol 3-phosphate => CDP-1,2-dioctadecanoylglycerol + Diphosphate in the cytoplasm. CDP-diacylglycerol synthetase (n-C18:0) (EC 2.7.7.41), encoded by WP_002889318.1 or HK41_RS25345.
- CDP-1,2-dioctadecanoylglycerol + Water => CMP + 2 proton + 1,2-dioctadecanoyl-sn-glycerol 3-phosphate in the cytoplasm. CDP-Diacylglycerol pyrophostatase (n-C18:0) (EC 3.6.1.26), encoded by HK41_RS07260.
- CDP-1,2-dioctadecanoylglycerol + Glycerol 3-phosphate => CMP + proton + Phosphatidylglycerophosphate (dioctadecanoyl, n-C18:0) in the cytoplasm. Phosphatidylglycerol synthase (n-C18:0) (EC 2.7.8.5), encoded by WP_002911537.1 or HK41_RS07875.
- Water + Phosphatidylglycerophosphate (dioctadecanoyl, n-C18:0) => Phosphatidylglycerol (dioctadecanoyl, n-C18:0) + hydrogenphosphate in the cytoplasm. phosphatidylglycerol phosphate phosphatase (n-C18:0) (EC 3.1.3.27), encoded by WP_004191729.1 or HK41_RS04755 or WP_002901779.1 or HK41_RS16775.
- CDP-1,2-dioctadecanoylglycerol + L-serine => CMP + proton + phosphatidylserine (dioctadecanoyl, n-C18:0) in the cytoplasm. Phosphatidylserine syntase (n-C18:0) (EC 2.7.8.8), encoded by HK41_RS02620.
- proton + phosphatidylserine (dioctadecanoyl, n-C18:0) => Carbon dioxide + phosphatidylethanolamine (dioctadecanoyl, n-C18:0) in the cytoplasm. Phosphatidylserine decarboxylase (n-C18:0) (EC 4.1.1.65), encoded by HK41_RS10985.
- 1-octadecanoyl-sn-glycerol 3-phosphate + Octadecanoyl-ACP (n-C18:0ACP) => acyl carrier protein + 1,2-dioctadecanoyl-sn-glycerol 3-phosphate in the cytoplasm. 1-octadecanoyl-sn-glycerol 3-phosphate O-acyltransferase (n-C18:0) (EC 2.3.1.51), encoded by WP_002916826.1 or HK41_RS14045.
- 1-octadecanoyl-sn-glycerol 3-phosphate + Water => Glycerol 3-phosphate + proton + octadecanoate (n-C18:0) in the cytoplasm. Lysophospholipase L1 (2-acylglycerophosphotidate, n-C18:0) (EC 3.1.1.5), encoded by WP_002883412.1 or HK41_RS11910.
- Glycerol 3-phosphate + cis-octadec-11-enoyl-[acyl-carrier protein] (n-C18:1) => 1-octadec-11-enoyl-sn-glycerol 3-phosphate + acyl carrier protein in the cytoplasm. glycerol-3-phosphate acyltransferase (C18:1) (EC 2.3.1.15), encoded by HK41_RS01695 or WP_002916866.1 or (HK41_RS13900 and HK41_RS0126320).
- 1-octadec-11-enoyl-sn-glycerol 3-phosphate + cis-octadec-11-enoyl-[acyl-carrier protein] (n-C18:1) => acyl carrier protein + 1,2-dioctadec-11-enoyl-sn-glycerol 3-phosphate in the cytoplasm. 1-octadec-7-enoyl-sn-glycerol 3-phosphate O-acyltransferase (n-C18:1) (EC 2.3.1.51), encoded by HK41_RS14045 or WP_002916826.1.
- CTP + proton + 1,2-dioctadec-11-enoyl-sn-glycerol 3-phosphate => CDP-1,2-dioctadec-11-enoylglycerol + Diphosphate in the cytoplasm. CDP-diacylglycerol synthetase (n-C18:1) (EC 2.7.7.41), encoded by HK41_RS25345 or WP_002889318.1.
- CDP-1,2-dioctadec-11-enoylglycerol + Water => CMP + 2 proton + 1,2-dioctadec-11-enoyl-sn-glycerol 3-phosphate in the cytoplasm. CDP-Diacylglycerol pyrophostatase (n-C18:1) (EC 3.6.1.26), encoded by HK41_RS07260.
- CDP-1,2-dioctadec-11-enoylglycerol + Glycerol 3-phosphate => CMP + proton + Phosphatidylglycerophosphate (dioctadec-11-enoyl, n-C18:1) in the cytoplasm. Phosphatidylglycerol synthase (n-C18:1) (EC 2.7.8.5), encoded by WP_002911537.1 or HK41_RS07875.
- Water + Phosphatidylglycerophosphate (dioctadec-11-enoyl, n-C18:1) => Phosphatidylglycerol (dioctadec-11-enoyl, n-C18:1) + hydrogenphosphate in the cytoplasm. phosphatidylglycerol phosphate phosphatase (n-C18:1) (EC 3.1.3.27), encoded by WP_004191729.1 or HK41_RS04755 or WP_002901779.1 or HK41_RS16775.
- CDP-1,2-dioctadec-11-enoylglycerol + L-serine => CMP + proton + phosphatidylserine (dioctadec-11-enoyl, n-C18:1) in the cytoplasm. Phosphatidylserine syntase (n-C18:1) (EC 2.7.8.8), encoded by HK41_RS02620.
- proton + phosphatidylserine (dioctadec-11-enoyl, n-C18:1) => Carbon dioxide + phosphatidylethanolamine (dioctadec-11-enoyl, n-C18:1) in the cytoplasm. Phosphatidylserine decarboxylase (n-C18:1) (EC 4.1.1.65), encoded by HK41_RS10985.
- 1-octadec-11-enoyl-sn-glycerol 3-phosphate + Water => Glycerol 3-phosphate + proton + octadecenoate (n-C18:1) in the cytoplasm. Lysophospholipase L1 (2-acylglycerophosphotidate, n-C18:1) (EC 3.1.1.5), encoded by WP_002883412.1 or HK41_RS11910.
- fa4coa,Anteiso-C15:0 CoA Anteisopentadecanoyl-CoA + Glycerol 3-phosphate + proton => 1-anteisopentadecanoyl-sn-glycerol 3-phosphate (12-methyl-tetradecanoyl, anteiso-C15) + Coenzyme A in the cytoplasm. anteisopentadecanoyl-glycerol-3-phosphate O-acyltransferase (EC 2.3.1.15), encoded by HK41_RS01695 or WP_002916866.1 or (HK41_RS0126320 and HK41_RS13900).
- 1-anteisopentadecanoyl-sn-glycerol 3-phosphate (12-methyl-tetradecanoyl, anteiso-C15) + fa4coa,Anteiso-C15:0 CoA Anteisopentadecanoyl-CoA => Coenzyme A + proton + 1,2-dianteisopentadecanoyl-sn-glycerol 3-phosphate (12-methyl-tetradecanoyl, anteiso-C15) in the cytoplasm. anteisopentadecanoyl-1-acylglycerol-3-phosphate O-acyltransferase (EC 2.3.1.51), encoded by HK41_RS14045 or WP_002916826.1.
- CTP + proton + 1,2-dianteisopentadecanoyl-sn-glycerol 3-phosphate (12-methyl-tetradecanoyl, anteiso-C15) => CDP-1,2-dianteisopentadecanoylglycerol (12-methyl-tetradecanoyl, anteiso-C15) + Diphosphate in the cytoplasm. anteisopentadecanoyl-phosphatidate cytidylyltransferase (EC 2.7.7.41), encoded by WP_002889318.1 or HK41_RS25345.
- CDP-1,2-dianteisopentadecanoylglycerol (12-methyl-tetradecanoyl, anteiso-C15) + Glycerol 3-phosphate => CMP + proton + Phosphatidylglycerophosphate (12-methyl-tetradecanoyl, anteiso-C15) in the cytoplasm. anteisopentadecanoyl-CDPdiacylglycerolsn-glycerol-3-phosphate 3-phosphatidyltransferase (EC 2.7.8.5), encoded by HK41_RS07875 or WP_002911537.1.
- Water + Phosphatidylglycerophosphate (12-methyl-tetradecanoyl, anteiso-C15) => Phosphatidylglycerol (12-methyl-tetradecanoyl, anteiso-C15) + hydrogenphosphate in the cytoplasm. anteisopentadecanoyl-Phosphatidylglycerophosphate phosphohydrolase (EC 3.1.3.27), encoded by HK41_RS04755 or WP_004191729.1 or HK41_RS16775 or WP_002901779.1.
- CDP-1,2-dianteisopentadecanoylglycerol (12-methyl-tetradecanoyl, anteiso-C15) + L-serine => CMP + proton + Phosphatidylserine (12-methyl-tetradecanoyl, anteiso-C15) in the cytoplasm. anteisopentadecanoyl-CDPdiacylglycerol-serine O-phosphatidyltransferase (EC 2.7.8.8), encoded by HK41_RS02620.
- proton + Phosphatidylserine (12-methyl-tetradecanoyl, anteiso-C15) => Carbon dioxide + Phosphatidylethanolamine (12-methyl-tetradecanoyl, anteiso-C15) in the cytoplasm. anteisopentadecanoyl-phosphatidylserine decarboxylase (EC 4.1.1.65), encoded by HK41_RS10985.
- fa12coa,Anteiso-C17:0 CoA Anteisoheptadecanoyl-CoA + Glycerol 3-phosphate => 1-anteisoheptadecanoyl-sn-glycerol 3-phosphate (14-methyl-hexadecanoyl, anteiso-C17) + Coenzyme A in the cytoplasm. anteisoheptadecanoyl-glycerol-3-phosphate O-acyltransferase (EC 2.3.1.15), encoded by WP_002916866.1 or HK41_RS01695 or (HK41_RS13900 and HK41_RS0126320).
- 1-anteisoheptadecanoyl-sn-glycerol 3-phosphate (14-methyl-hexadecanoyl, anteiso-C17) + fa12coa,Anteiso-C17:0 CoA Anteisoheptadecanoyl-CoA => Coenzyme A + 1,2-dianteisoheptadecanoyl-sn-glycerol 3-phosphate (14-methyl-hexadecanoyl, anteiso-C17) in the cytoplasm. anteisoheptadecanoyl-1-acylglycerol-3-phosphate O-acyltransferase (EC 2.3.1.51), encoded by WP_002916826.1 or HK41_RS14045.
- CTP + proton + 1,2-dianteisoheptadecanoyl-sn-glycerol 3-phosphate (14-methyl-hexadecanoyl, anteiso-C17) => CDP-1,2-dianteisoheptadecanoylglycerol (14-methyl-hexadecanoyl, anteiso-C17) + Diphosphate in the cytoplasm. anteisoheptadecanoyl-phosphatidate cytidylyltransferase (EC 2.7.7.41), encoded by WP_002889318.1 or HK41_RS25345.
- CDP-1,2-dianteisoheptadecanoylglycerol (14-methyl-hexadecanoyl, anteiso-C17) + Glycerol 3-phosphate => CMP + proton + Phosphatidylglycerophosphate (14-methyl-hexadecanoyl, anteiso-C17) in the cytoplasm. anteisoheptadecanoyl-CDPdiacylglycerolsn-glycerol-3-phosphate 3-phosphatidyltransferase (EC 2.7.8.5), encoded by WP_002911537.1 or HK41_RS07875.
- Water + Phosphatidylglycerophosphate (14-methyl-hexadecanoyl, anteiso-C17) => Phosphatidylglycerol (14-methyl-hexadecanoyl, anteiso-C17) + hydrogenphosphate in the cytoplasm. anteisoheptadecanoyl-Phosphatidylglycerophosphate phosphohydrolase (EC 3.1.3.27), encoded by HK41_RS04755 or WP_004191729.1 or WP_002901779.1 or HK41_RS16775.